AGORA2 Acinetobacter pittii ANC 4052: Cholesterol metabolism
Organism: Acinetobacter pittii ANC 4052
3 reactions and 3 genes.

reaction | equation | compartment | EC | gene rule | PMID
Dimethylallyltranstransferase | Dimethylallyl diphosphate + Isopentenyl diphosphate => Geranyl diphosphate + Diphosphate | cytosol | 2.5.1.1 | unknown genes and (g.31207.CDS.620 or g.31207.CDS.359) and unknown gene | -
Geranyltranstransferase | Geranyl diphosphate + Isopentenyl diphosphate => Farnesyl diphosphate + Diphosphate | cytosol | 2.5.1.10 | unknown gene and (g.31207.CDS.620 or g.31207.CDS.359) and unknown genes | -
(S)-2,3-epoxysqualene synthase | lanosterol => (S)-2,3-epoxysqualene | cytosol | 5.4.99.7 | g.31207.CDS.2746 | -

Genes: g.31207.CDS.620, g.31207.CDS.359, g.31207.CDS.2746